glucosinolate biosynthesis from trihomomethionine in an organism or community that the file does not name
Subsystem of C_acetobutylicum (DriesClose/Validation-PaRMMoSaHN), a genome-scale metabolic model of an organism or community that the file does not name. It holds 7 reactions and 5 genes.

1. L-Cysteine hydrogen-sulfide-lyase (deaminating; pyruvate-forming), EC 4.4.1.1, 4.2.1.15
   H2O + L-Cysteine -> H+ + Pyruvate + NH3 + H2S  (cytosol)
   Genes: BCPNCO_00570 or BCPNCO_02180 or BCPNCO_02185 or BCPNCO_04915 or BCPNCO_14250

2. L-Cystine L-Cysteine-lyase (deaminating), EC 4.4.1.1, 4.2.1.15
   H2O + L-Cystine <-> Pyruvate + NH3 + Thiocysteine  (cytosol)
   Genes: BCPNCO_00570 or BCPNCO_02180 or BCPNCO_02185 or BCPNCO_04915 or BCPNCO_14250

3. Cystathionine L-homocysteine-lyase (deaminating), EC 4.4.1.13, 4.4.1.6, 4.4.1.8
   H2O + Cystathionine -> Pyruvate + NH3 + Homocysteine  (cytosol)
   Genes: BCPNCO_02180 or BCPNCO_02185 or BCPNCO_04915

4. Selenocystathionine L-homocysteine-lyase (deaminating), EC 4.4.1.13, 4.4.1.6, 4.4.1.8
   H2O + Selenocystathionine -> Pyruvate + NH3 + Selenohomocysteine  (cytosol)
   Genes: BCPNCO_02180 or BCPNCO_02185 or BCPNCO_04915

5. S-Alkyl-L-cysteine alkylthiol-lyase (deaminating), EC 4.4.1.13, 4.4.1.6, 4.4.1.8
   H2O + H+ + S-Alkyl-L-cysteine -> Pyruvate + NH3 + Alkyl thiol  (cytosol)
   Genes: BCPNCO_02180 or BCPNCO_02185 or BCPNCO_04915

6. RS-CH2-CH(NH3+)COO- thiol-lyase (deaminating), EC 4.4.1.13, 4.4.1.6, 4.4.1.8
   H2O + H+ + S-Aryl-L-cysteine -> Pyruvate + NH3 + RSH  (cytosol)
   Genes: BCPNCO_02180 or BCPNCO_02185 or BCPNCO_04915

7. L-cystathionine L-homocysteine-lyase (deaminating; pyruvate-forming), EC 4.4.1.13, 4.4.1.6, 4.4.1.8
   H2O + (2R)-2-azaniumyl-4-{[(2R)-2-azaniumyl-2-carboxylatoethyl]sulfanyl}butanoate -> Pyruvate + NH3 + Homocysteine  (cytosol)
   Genes: BCPNCO_02180 or BCPNCO_02185 or BCPNCO_04915

Genes: BCPNCO_00570, BCPNCO_02180, BCPNCO_02185, BCPNCO_04915, BCPNCO_14250